One subsystem of The Consensus Genome-Scale Metabolic Model of Yeast (hongzhonglu/digital_cell_course), a genome-scale metabolic model of Saccharomyces cerevisiae S288C: 4 reactions and 4 genes.

1. sphingoid base-phosphate phosphatase (phytosphingosine 1-phosphate), EC 3.1.3.-
   H2O + phytosphingosine 1-phosphate → phosphate + phytosphingosine  (endoplasmic reticulum)
   Genes: LCB3 or YSR3
   Evidence: PMID 18296751, 9353337, 9419344
   MetaNetX MNXR104281

2. sphingolipid long chain base kinase (phytosphingosine), EC 2.7.1.91
   ATP + phytosphingosine → ADP + H+ + phytosphingosine 1-phosphate  (endoplasmic reticulum)
   Genes: LCB5 or LCB4
   Evidence: PMID 18296751, 9677363
   MetaNetX MNXR104440

3. sphingoid base-phosphate phosphatase (sphinganine 1-phosphatase), EC 3.1.3.-
   H2O + sphinganine 1-phosphate → phosphate + sphinganine  (endoplasmic reticulum)
   Genes: LCB3 or YSR3
   Evidence: PMID 18296751, 9353337, 9419344
   KEGG R06520; MetaNetX MNXR104280

4. sphingolipid long chain base kinase (sphinganine), EC 2.7.1.91
   ATP + sphinganine → ADP + H+ + sphinganine 1-phosphate  (endoplasmic reticulum)
   Genes: LCB5 or LCB4
   Evidence: PMID 18296751, 9677363
   KEGG R02976; MetaNetX MNXR104439

Genes: LCB3, YSR3, LCB5, LCB4

Subsystem: Sphingolipid metabolism